Pathway: Sulfur cycle - Marinobacter sp. JH2
KEGG pathway marj01320
Organism: Marinobacter sp. JH2 (Prokaryotes > Bacteria > other Gammaproteobacteria > Marinobacter)
Projected from a reference pathway through KEGG orthologs, so not all of it need apply to this organism.
Class: Pathway map

Sulfur is one of the six most common chemical elements CHNOPS that constitute living organisms. This map shows a biogeochemical cycle of sulfur compounds and how different microorganisms are responsible for chemical transformations under different environments including atmospheric, hydrospheric and lithospheric environments. Details of chemical reactions and responsible enzymes are shown in map00920 for Sulfur metabolism. Here chemical transformations are represented by KEGG modules, including sulfur reduction from elemental sulfur to hydrogen sulfide by sulfur-reducing bacteria and archaea, sulfide oxidation from hydrogen sulfide to elemental sulfur by sulfur-oxidizing phototrophs, sulfur oxidataion from thiosulfate to sulfate by sulfur-oxidizing chemotrophs, dissimilatory sulfate reduction by sulfate-reducing bacteria and archaea, and assimilatory sulfate reduction by both prokaryotes and eukaryotes excluding animals.

Assimilatory sulfate reduction, sulfate => H2S (module M00176, partly present):
1) Sulfate => Adenylyl sulfate. ATP + Sulfate <=> Diphosphate + Adenylyl sulfate (R00529, EC 2.7.7.4). Catalysed by sulfate adenylyltransferase subunit 1: cysN_1 (MARI_03650), cysN_2 (MARI_04590); sulfate adenylyltransferase subunit 2: cysD_1 (MARI_03660), cysD_2 (MARI_04580).
2) Adenylyl sulfate => 3'-Phosphoadenylyl sulfate. ATP + Adenylyl sulfate <=> ADP + 3'-Phosphoadenylyl sulfate (R00509, EC 2.7.1.25). Catalysed by adenylylsulfate kinase: cysC (MARI_04600).
3) 3'-Phosphoadenylyl sulfate => Sulfite. Thioredoxin + 3'-Phosphoadenylyl sulfate <=> Thioredoxin disulfide + Sulfite + Adenosine 3',5'-bisphosphate (R02021, EC 1.8.4.8). Catalysed by phosphoadenosine phosphosulfate reductase: cysH (MARI_12550).
4) Sulfite => Hydrogen sulfide. Hydrogen sulfide + 3 NADP+ + 3 H2O <=> Sulfite + 3 NADPH + 3 H+ (R00858, EC 1.8.1.2). Catalysed by sulfite reductase (NADPH) hemoprotein beta-component: sir (MARI_12010).

Further reactions:
* Hydrogen sulfide => L-Cysteine. O-Acetyl-L-serine + Hydrogen sulfide <=> L-Cysteine + Acetate (R00897, EC 2.5.1.47). Catalysed by cysteine synthase: cysK (MARI_29820).
* Links S,S-Dimethyl-beta-propiothetin and Dimethyl sulfide + 3-Hydroxypropanoate. S,S-Dimethyl-beta-propiothetin + H2O <=> Dimethyl sulfide + 3-Hydroxypropanoate (R13452). Catalysed by DMSP lyase: dddD (MARI_33680).

Modules complete in this genome:
* Cysteine biosynthesis, serine => cysteine (M00021)
* Dimethylsulfoniopropionate (DMSP) degradation, cleavage pathway, DMSP => acetyl-CoA (M00991)
